SRR9222511.asm1 (Gibbons-Lab/2021_microbiome_course_data): Glyoxylate and dicarboxylate metabolism
Organism: an organism or community that the file does not name
3 reactions and 6 genes.
The model file names no subsystems; reactions are grouped by the subsystem or pathway that their identifiers have in BiGG, VMH, KEGG or MetaCyc, so a group may be only a fragment of its pathway.

reaction | equation | compartment | EC | gene rule | PMID
DDPGA: 2-dehydro-3-deoxy-phosphogluconate aldolase | 4 Hydroxy 2 oxoglutarate ⇌ Glyoxylate + Pyruvate | cytosol | 4.1.3.16, 4.1.3.42 | k141_2084_2 and k141_2609_38 | -
GLXO1: Glyoxylate oxidase | Glyoxylate + H2O + Nicotinamide adenine dinucleotide → 2 H+ + Nicotinamide adenine dinucleotide - reduced + Oxalate | cytosol | - | k141_361_17 | -
HBCHLR: (3R)-3-Hydroxybutanoyl-CoA hydro-lyase | (R)-3-Hydroxybutyryl-CoA ⇌ Crotonoyl-CoA + H2O | cytosol | 4.2.1.55 | k141_2549_52 or k141_2549_85 or k141_2670_104 | -